Streptomycin biosynthesis - Leifsonia sp. ZF2019
KEGG pathway leiz00521
Organism: Leifsonia sp. ZF2019 (Prokaryotes > Bacteria > Actinomycetota > Leifsonia)
The steps and any description are KEGG's general ones. This genome's genes are matched to them by orthology.
Only part of this genome's gene assignments is listed here.
Class: Metabolism > Biosynthesis of other secondary metabolites

[dTDP-L-Rha biosynthesis, Glc-1P => dTDP-L-Rha (module M00793, complete in this genome)]
(1) D-Glucose 1-phosphate => dTDP-glucose. dTTP + D-Glucose 1-phosphate <=> Diphosphate + dTDP-glucose (R02328, EC 2.7.7.24). Catalysed by glucose-1-phosphate thymidylyltransferase: rfbA (IT072_05870).
(2) dTDP-glucose => dTDP-4-oxo-6-deoxy-D-glucose. dTDP-glucose <=> dTDP-4-oxo-6-deoxy-D-glucose + H2O (R06513, EC 4.2.1.46). Catalysed by dTDP-glucose 4,6-dehydratase: rfbB (IT072_05855).
(3) dTDP-4-oxo-6-deoxy-D-glucose => dTDP-4-dehydro-beta-L-rhamnose. Reaction R06514.
(4) dTDP-4-dehydro-beta-L-rhamnose => dTDP-L-rhamnose. dTDP-L-rhamnose + NADP+ <=> dTDP-4-dehydro-beta-L-rhamnose + NADPH + H+ (R02777, EC 1.1.1.133). Catalysed by dTDP-4-dehydrorhamnose reductase: rfbD (IT072_05850).

[Further reactions]
D-Glucose => D-Glucose 6-phosphate. ATP + D-Glucose <=> ADP + D-Glucose 6-phosphate (R00299, EC 2.7.1.2). Catalysed by glucokinase: IT072_15615.

[Modules complete in this genome]
dTDP-L-Rha biosynthesis, Glc-1P => dTDP-L-Rha (M00793)
